metaCycRxns (SysBioChalmers/RAVEN): papaverine biosynthesis
Organism: an organism or community that the file does not name
9 reactions.

1. S-adenosyl-L-methionine:(S)-reticuline methyltransferase7-O-methyltransferase (RXN-8700), EC 2.1.1.291
   S-Adenosyl-L-methionine + (+)-Reticuline => S-Adenosyl-homocysteine + Laudanine + H+
   Evidence: PMID 28922749

2. laudanine nethyltransferase (RXN-14834)
   Laudanine + S-Adenosyl-L-methionine => S-Adenosyl-homocysteine + Laudanosine + H+

3. RXN-14871
   Laudanosine => (S)-tetrahydropapaverine

4. RXN-14872
   an oxidized electron carrier + (S)-tetrahydropapaverine => dihydropapaverine + A(H2) + H+

5. RXN-14873
   an oxidized electron carrier + dihydropapaverine => Papaverine + A(H2)

6. RXN-14879
   O2 + Red-NADPH-Hemoprotein-Reductases + Coclaurine => 6-O-Methylnorlaudanosoline + Flavin + H2O

7. S-Adenosyl-L-methionine:6-O-methylnorlaudanosoline (2.1.1.121-RXN), EC 2.1.1.121
   6-O-Methylnorlaudanosoline + S-Adenosyl-L-methionine => S-Adenosyl-homocysteine + (S)-Nororientaline + H+

8. RXN-14869
   (S)-Nororientaline + S-Adenosyl-L-methionine => S-Adenosyl-homocysteine + (S)-norlaudanine + H+

9. RXN-14870
   (S)-norlaudanine + S-Adenosyl-L-methionine => S-Adenosyl-homocysteine + (S)-tetrahydropapaverine + H+